A KEGG organism pathway
Organism: Bradyrhizobium genosp. A (Prokaryotes > Bacteria > Alphaproteobacteria > Bradyrhizobium)
Genes are placed on KEGG's reference pathway by orthology. The organism may not use every step.
Only part of this genome's gene assignments is listed here.

[Reaction sequence 1 (genes listed for only part of it)]
1) 3-Phospho-D-glycerate => 3-Phosphonooxypyruvate. 3-Phospho-D-glycerate + NAD+ <=> 3-Phosphonooxypyruvate + NADH + H+ (R01513, EC 1.1.1.95). Catalysed by D-3-phosphoglycerate dehydrogenase / 2-oxoglutarate reductase: ACP2YP_14725.
2) 3-Phosphonooxypyruvate => O-Phospho-L-serine. Reaction R04173.
3) O-Phospho-L-serine => L-Serine. O-Phospho-L-serine + H2O <=> L-Serine + Orthophosphate (R00582, EC 3.1.3.3). Catalysed by phosphoserine phosphatase: serB (ACP2YP_29965).

[Further reactions]
  Glycine => L-Serine. 5,10-Methylenetetrahydrofolate + Glycine + H2O <=> Tetrahydrofolate + L-Serine (R00945, EC 2.1.2.1). Catalysed by glycine hydroxymethyltransferase: glyA (ACP2YP_22515).
  2-Phospho-D-glycerate <=> Phosphoenolpyruvate. 2-Phospho-D-glycerate <=> Phosphoenolpyruvate + H2O (R00658, EC 4.2.1.11). Catalysed by enolase 1/2/3: eno (ACP2YP_21390).
  Phosphoenolpyruvate => Oxaloacetate. Orthophosphate + Oxaloacetate <=> H2O + Phosphoenolpyruvate + CO2 (R00345, EC 4.1.1.31). Catalysed by phosphoenolpyruvate carboxylase: ppc (ACP2YP_13200).
  Oxaloacetate => (S)-Malate. (S)-Malate + NAD+ <=> Oxaloacetate + NADH + H+ (R00342, EC 1.1.1.37). Catalysed by malate dehydrogenase: mdh (ACP2YP_02270).
  (2R)-3-Sulfolactate => 3-Sulfopyruvate. (2R)-3-Sulfolactate + NAD+ <=> 3-Sulfopyruvate + NADH + H+ (R07136, EC 1.1.1.37). Catalysed by malate dehydrogenase: mdh.
  Glycerone phosphate <=> D-Fructose 1,6-bisphosphate. D-Fructose 1,6-bisphosphate <=> Glycerone phosphate + D-Glyceraldehyde 3-phosphate (R01068, EC 4.1.2.13). Catalysed by fructose-bisphosphate aldolase, class II: fba (ACP2YP_10520), fba (ACP2YP_35565).
  D-Fructose 1,6-bisphosphate => D-Fructose 6-phosphate. D-Fructose 1,6-bisphosphate + H2O <=> D-Fructose 6-phosphate + Orthophosphate (R00762, EC 3.1.3.11). Catalysed by fructose-1,6-bisphosphatase II / sedoheptulose-1,7-bisphosphatase: glpX (ACP2YP_19185).
  Methanol => Formaldehyde. Methanol + 2 Ferricytochrome cL <=> Formaldehyde + 2 Ferrocytochrome cL + 2 H+ (R01146, EC 1.1.2.10). Catalysed by lanthanide-dependent methanol dehydrogenase: xoxF5 (ACP2YP_28675).
  L-Serine => 5,10-Methylenetetrahydromethanopterin. L-Serine + 5,6,7,8-Tetrahydromethanopterin <=> 5,10-Methylenetetrahydromethanopterin + Glycine + H2O (R09099, EC 2.1.2.1). Catalysed by glycine hydroxymethyltransferase: glyA.
  2-Phospho-D-glycerate <=> 3-Phospho-D-glycerate (R01518, EC 5.4.2.11). Catalysed by 2,3-bisphosphoglycerate-dependent phosphoglycerate mutase: ACP2YP_01130.
  Formate => CO2. Formate + NAD+ <=> H+ + CO2 + NADH (R00519, EC 1.17.1.9). Catalysed by formate dehydrogenase major subunit: fdhF (ACP2YP_14530), ACP2YP_19980.
  Formaldehyde <=> S-(Hydroxymethyl)glutathione. Glutathione + Formaldehyde <=> S-(Hydroxymethyl)glutathione (R06982, EC 4.4.1.22). Catalysed by S-(hydroxymethyl)glutathione synthase: gfa (ACP2YP_28690).
  S-(Hydroxymethyl)glutathione => S-Formylglutathione. S-(Hydroxymethyl)glutathione + NAD+ <=> S-Formylglutathione + NADH + H+ (R06983, EC 1.1.1.284). Catalysed by S-(hydroxymethyl)glutathione dehydrogenase / alcohol dehydrogenase: ACP2YP_04240.
  S-Formylglutathione => Formate. S-Formylglutathione + H2O <=> Formate + Glutathione (R00527, EC 3.1.2.12). Catalysed by S-formylglutathione hydrolase: fghA (ACP2YP_28550).

The pathway described above: Methane metabolism - Bradyrhizobium genosp. A
KEGG pathway bgea00680
Class: Metabolism > Energy metabolism
